Carbon metabolism - Bartonella bacilliformis
KEGG pathway bbk01200
Organism: Bartonella bacilliformis (Prokaryotes > Bacteria > Alphaproteobacteria > Bartonella)
Derived from the reference map by orthology, which does not show that the pathway is active here.
Class: Pathway map

Carbon metabolism is the most basic aspect of life. This map presents an overall view of central carbon metabolism, where the number of carbons is shown for each compound denoted by a circle, excluding a cofactor (CoA, CoM, THF, or THMPT) that is replaced by an asterisk. The map contains carbon utilization pathways of glycolysis (map00010), pentose phosphate pathway (map00030), and citrate cycle (map00020), and six known carbon fixation pathways (map00710 and map00720) as well as some pathways of methane metabolism (map00680). The six carbon fixation pathways are: (1) reductive pentose phosphate cycle (Calvin cycle) in plants and cyanobacteria that perform oxygenic photosynthesis, (2) reductive citrate cycle in photosynthetic green sulfur bacteria and some chemolithoautotrophs, (3) 3-hydroxypropionate bi-cycle in photosynthetic green nonsulfur bacteria, two variants of 4-hydroxybutyrate pathways in Crenarchaeota called (4) hydroxypropionate-hydroxybutyrate cycle and (5) dicarboxylate-hydroxybutyrate cycle, and (6) reductive acetyl-CoA pathway in methanogenic bacteria.

[Citrate cycle (TCA cycle, Krebs cycle) (module M00009, complete in this genome)]
Step 1: Acetyl-CoA + Oxaloacetate <=> Citrate. Citrate + CoA <=> Acetyl-CoA + H2O + Oxaloacetate (R00351, EC 2.3.3.1). Catalysed by citrate synthase: gltA (BARBAKC583_0599).
Step 2: Citrate => Isocitrate. Citrate <=> cis-Aconitate + H2O (R01325, EC 4.2.1.3). Catalysed by aconitate hydratase: acnA (BARBAKC583_1282). Then: Isocitrate <=> cis-Aconitate + H2O (R01900, EC 4.2.1.3). Catalysed by aconitate hydratase: acnA. Alternatively: Citrate <=> Isocitrate (R01324, EC 4.2.1.3). Catalysed by aconitate hydratase: acnA.
Step 3: Isocitrate => 2-Oxoglutarate. Isocitrate + NADP+ <=> Oxalosuccinate + NADPH + H+ (R01899, EC 1.1.1.42). Catalysed by isocitrate dehydrogenase: BARBAKC583_0743. Then: Oxalosuccinate <=> 2-Oxoglutarate + CO2 (R00268, EC 1.1.1.42). Catalysed by isocitrate dehydrogenase: BARBAKC583_0743. Alternatively: Isocitrate + NADP+ <=> 2-Oxoglutarate + CO2 + NADPH + H+ (R00267, EC 1.1.1.42). Catalysed by isocitrate dehydrogenase: BARBAKC583_0743.
Step 4: 2-Oxoglutarate + Enzyme N6-(lipoyl)lysine => [Dihydrolipoyllysine-residue succinyltransferase] S-succinyldihydrolipoyllysine. 2-Oxoglutarate + Thiamin diphosphate <=> 3-Carboxy-1-hydroxypropyl-ThPP + CO2 (R00621, EC 1.2.4.2). Catalysed by 2-oxoglutarate dehydrogenase E1 component: sucA (BARBAKC583_0025). Then: 3-Carboxy-1-hydroxypropyl-ThPP + Enzyme N6-(lipoyl)lysine <=> [Dihydrolipoyllysine-residue succinyltransferase] S-succinyldihydrolipoyllysine + Thiamin diphosphate (R03316, EC 1.2.4.2). Catalysed by 2-oxoglutarate dehydrogenase E1 component: sucA. Alternatively: 2-Oxoglutarate + Enzyme N6-(lipoyl)lysine <=> [Dihydrolipoyllysine-residue succinyltransferase] S-succinyldihydrolipoyllysine + CO2 (R01700, EC 1.2.4.2). Catalysed by 2-oxoglutarate dehydrogenase E1 component: sucA.
Step 5: [Dihydrolipoyllysine-residue succinyltransferase] S-succinyldihydrolipoyllysine => Succinyl-CoA + Enzyme N6-(dihydrolipoyl)lysine. Succinyl-CoA + Enzyme N6-(dihydrolipoyl)lysine <=> CoA + [Dihydrolipoyllysine-residue succinyltransferase] S-succinyldihydrolipoyllysine (R02570, EC 2.3.1.61). Catalysed by 2-oxoglutarate dehydrogenase E2 component (dihydrolipoamide succinyltransferase): sucB (BARBAKC583_0026).
Step 6: Enzyme N6-(dihydrolipoyl)lysine => Enzyme N6-(lipoyl)lysine. Enzyme N6-(dihydrolipoyl)lysine + NAD+ <=> Enzyme N6-(lipoyl)lysine + NADH + H+ (R07618, EC 1.8.1.4). Catalysed by dihydrolipoyl dehydrogenase: lpdA1 (BARBAKC583_0027), lpdA2 (BARBAKC583_0537).
Step 7: Succinyl-CoA <=> Succinate. ATP + Succinate + CoA <=> ADP + Orthophosphate + Succinyl-CoA (R00405, EC 6.2.1.5). Catalysed by succinyl-CoA synthetase alpha subunit: sucD (BARBAKC583_0024); succinyl-CoA synthetase beta subunit: sucC (BARBAKC583_0023).
Step 8: Succinate <=> Fumarate. Quinone + Succinate <=> Hydroquinone + Fumarate (R02164, EC 1.3.5.1). Catalysed by succinate dehydrogenase flavoprotein subunit: sdhA (BARBAKC583_0090); succinate dehydrogenase iron-sulfur subunit: sdhB (BARBAKC583_0091); succinate dehydrogenase cytochrome b subunit: sdhC (BARBAKC583_0088); succinate dehydrogenase membrane anchor subunit: sdhD (BARBAKC583_0089).
Step 9: Fumarate <=> (S)-Malate. (S)-Malate <=> Fumarate + H2O (R01082, EC 4.2.1.2). Catalysed by fumarate hydratase, class II: fumC (BARBAKC583_1174).
Step 10: (S)-Malate <=> Oxaloacetate. (S)-Malate + NAD+ <=> Oxaloacetate + NADH + H+ (R00342, EC 1.1.1.37). Catalysed by malate dehydrogenase: mdh (BARBAKC583_0022).

[Pentose phosphate pathway, non-oxidative phase, fructose-6P => ribose-5P (module M00007, complete in this genome)]
Step 1: D-Fructose 6-phosphate + D-Glyceraldehyde 3-phosphate <=> D-Erythrose 4-phosphate + D-Xylulose 5-phosphate (R01067, EC 2.2.1.1). Catalysed by transketolase: tkt (BARBAKC583_0137).
Step 2: D-Erythrose 4-phosphate + D-Fructose 6-phosphate <=> Sedoheptulose 7-phosphate + D-Glyceraldehyde 3-phosphate. Sedoheptulose 7-phosphate + D-Glyceraldehyde 3-phosphate <=> D-Erythrose 4-phosphate + D-Fructose 6-phosphate (R08575, EC 2.2.1.2). Catalysed by transaldolase: BARBAKC583_0106.
Step 3: Sedoheptulose 7-phosphate + D-Glyceraldehyde 3-phosphate <=> D-Ribose 5-phosphate + D-Xylulose 5-phosphate (R01641, EC 2.2.1.1). Catalysed by transketolase: tkt.
Step 4: D-Xylulose 5-phosphate <=> D-Ribulose 5-phosphate. D-Ribulose 5-phosphate <=> D-Xylulose 5-phosphate (R01529, EC 5.1.3.1). Catalysed by ribulose-phosphate 3-epimerase: rpe (BARBAKC583_0856).
Step 5: D-Ribulose 5-phosphate <=> D-Ribose 5-phosphate. D-Ribose 5-phosphate <=> D-Ribulose 5-phosphate (R01056, EC 5.3.1.6). Catalysed by ribose 5-phosphate isomerase A: rpiA (BARBAKC583_0602).

[Glycine cleavage system (module M00621, complete in this genome)]
Step 1: Glycine + Lipoylprotein <=> [Protein]-S8-aminomethyldihydrolipoyllysine + CO2 (R03425, EC 1.4.4.2). Catalysed by glycine cleavage system P protein (glycine dehydrogenase): gcvP (BARBAKC583_1094).
Step 2: [Protein]-S8-aminomethyldihydrolipoyllysine + Tetrahydrofolate <=> Dihydrolipoylprotein + 5,10-Methylenetetrahydrofolate + Ammonia (R04125, EC 2.1.2.10). Catalysed by glycine cleavage system T protein (aminomethyltransferase): gcvT (BARBAKC583_1096).
Step 3: Dihydrolipoylprotein => Lipoylprotein. Dihydrolipoylprotein + NAD+ <=> Lipoylprotein + NADH + H+ (R03815, EC 1.8.1.4). Catalysed by dihydrolipoyl dehydrogenase: lpdA1, lpdA2.
Step 4: From the substrate of step 2: Glycine + Tetrahydrofolate => Ammonia + 5,10-Methylenetetrahydrofolate. Glycine + Tetrahydrofolate + NAD+ <=> 5,10-Methylenetetrahydrofolate + Ammonia + CO2 + NADH + H+ (R01221, EC 1.4.1.27). Catalysed by glycine cleavage system P protein (glycine dehydrogenase): gcvP; dihydrolipoyl dehydrogenase: lpdA1, lpdA2; glycine cleavage system T protein (aminomethyltransferase): gcvT; glycine cleavage system H protein: gcvH (BARBAKC583_1095).

[CAM (Crassulacean acid metabolism), light (module M00169, complete in this genome)]
Step 1: (S)-Malate <=> Pyruvate + CO2. (S)-Malate + NADP+ <=> Pyruvate + CO2 + NADPH + H+ (R00216, EC 1.1.1.40). Catalysed by malate dehydrogenase (oxaloacetate-decarboxylating)(NADP+): dme (BARBAKC583_0622), BARBAKC583_1298.
Step 2: Pyruvate => Phosphoenolpyruvate. ATP + Pyruvate + Orthophosphate <=> AMP + Phosphoenolpyruvate + Diphosphate (R00206, EC 2.7.9.1). Catalysed by pyruvate, orthophosphate dikinase: ppdK (BARBAKC583_0418).

[Reductive pentose phosphate cycle (Calvin cycle) (module M00165, partly present)]
Step 1: CO2 + D-Ribulose 1,5-bisphosphate => 3-Phospho-D-glycerate. Reaction R00024. No gene is listed for this step.
Step 2: 3-Phospho-D-glycerate <=> 3-Phospho-D-glyceroyl phosphate. ATP + 3-Phospho-D-glycerate <=> ADP + 3-Phospho-D-glyceroyl phosphate (R01512, EC 2.7.2.3). Catalysed by phosphoglycerate kinase: pgk (BARBAKC583_0140).
Step 3: 3-Phospho-D-glyceroyl phosphate <=> D-Glyceraldehyde 3-phosphate. D-Glyceraldehyde 3-phosphate + Orthophosphate + NAD+ <=> 3-Phospho-D-glyceroyl phosphate + NADH + H+ (R01061, EC 1.2.1.12). Catalysed by glyceraldehyde 3-phosphate dehydrogenase (phosphorylating): gap (BARBAKC583_0138).
Step 4: D-Glyceraldehyde 3-phosphate <=> Glycerone phosphate (R01015, EC 5.3.1.1). Catalysed by triosephosphate isomerase (TIM): tpiA (BARBAKC583_0528).
Step 5: D-Glyceraldehyde 3-phosphate + Glycerone phosphate <=> D-Fructose 1,6-bisphosphate. D-Fructose 1,6-bisphosphate <=> Glycerone phosphate + D-Glyceraldehyde 3-phosphate (R01068, EC 4.1.2.13). Catalysed by fructose-bisphosphate aldolase, class I: fbaB (BARBAKC583_0141).
Step 6: D-Fructose 1,6-bisphosphate => D-Fructose 6-phosphate. D-Fructose 1,6-bisphosphate + H2O <=> D-Fructose 6-phosphate + Orthophosphate (R00762, EC 3.1.3.11). Catalysed by fructose-1,6-bisphosphatase II / sedoheptulose-1,7-bisphosphatase: glpX (BARBAKC583_0746).
Step 7: D-Fructose 6-phosphate + D-Glyceraldehyde 3-phosphate <=> D-Erythrose 4-phosphate + D-Xylulose 5-phosphate. Reaction R01067 (tkt), as in step 1 of module M00007.
Step 8: D-Erythrose 4-phosphate + Glycerone phosphate => Sedoheptulose 1,7-bisphosphate. Sedoheptulose 1,7-bisphosphate <=> Glycerone phosphate + D-Erythrose 4-phosphate (R01829, EC 4.1.2.13). Catalysed by fructose-bisphosphate aldolase, class I: fbaB.
Step 9: From the product of step 7: D-Erythrose 4-phosphate + D-Fructose 6-phosphate <=> Sedoheptulose 7-phosphate + D-Glyceraldehyde 3-phosphate. Reaction R08575 (BARBAKC583_0106), as in step 2 of module M00007.
Step 10: From the product of step 8: Sedoheptulose 1,7-bisphosphate => Sedoheptulose 7-phosphate. Sedoheptulose 1,7-bisphosphate + H2O <=> Sedoheptulose 7-phosphate + Orthophosphate (R01845, EC 3.1.3.11, 3.1.3.37). Catalysed by fructose-1,6-bisphosphatase II / sedoheptulose-1,7-bisphosphatase: glpX.
Step 11: Sedoheptulose 7-phosphate + D-Glyceraldehyde 3-phosphate <=> D-Ribose 5-phosphate + D-Xylulose 5-phosphate. Reaction R01641 (tkt), as in step 3 of module M00007.
Step 12: D-Ribose 5-phosphate <=> D-Ribulose 5-phosphate. Reaction R01056 (rpiA), as in step 5 of module M00007.
Step 13: From the product of step 11: D-Xylulose 5-phosphate <=> D-Ribulose 5-phosphate. Reaction R01529 (rpe), as in step 4 of module M00007.
Step 14: D-Ribulose 5-phosphate => D-Ribulose 1,5-bisphosphate. Reaction R01523. No gene is listed for this step.

[Glycolysis (Embden-Meyerhof pathway), glucose => pyruvate (module M00001, partly present)]
Step 1: alpha-D-Glucose => alpha-D-Glucose 6-phosphate. Reaction R01786 or R02189 or R09085. No gene is listed for this step.
Step 2: alpha-D-Glucose 6-phosphate <=> D-Fructose 6-phosphate (R13199, EC 5.3.1.9). Catalysed by glucose-6-phosphate isomerase: pgi (BARBAKC583_0307).
Step 3: D-Fructose 6-phosphate => D-Fructose 1,6-bisphosphate. Reaction R00756 or R05805. No gene is listed for this step.
Step 4: D-Fructose 1,6-bisphosphate <=> Glycerone phosphate + D-Glyceraldehyde 3-phosphate. Reaction R01068 (fbaB), as in step 5 of module M00165.
Step 5: Glycerone phosphate <=> D-Glyceraldehyde 3-phosphate. Reaction R01015 (tpiA), as in step 4 of module M00165.
Step 6: D-Glyceraldehyde 3-phosphate <=> 3-Phospho-D-glyceroyl phosphate. Reaction R01061 (gap), as in step 3 of module M00165.
Step 7: 3-Phospho-D-glyceroyl phosphate <=> 3-Phospho-D-glycerate. Reaction R01512 (pgk), as in step 2 of module M00165.
Step 8: 3-Phospho-D-glycerate <=> 2-Phospho-D-glycerate. 2-Phospho-D-glycerate <=> 3-Phospho-D-glycerate (R01518, EC 5.4.2.11). Catalysed by 2,3-bisphosphoglycerate-dependent phosphoglycerate mutase: gpmA (BARBAKC583_1052).
Step 9: 2-Phospho-D-glycerate <=> Phosphoenolpyruvate. 2-Phospho-D-glycerate <=> Phosphoenolpyruvate + H2O (R00658, EC 4.2.1.11). Catalysed by enolase 1/2/3: eno (BARBAKC583_0532).
Step 10: Phosphoenolpyruvate => Pyruvate. Reaction R00200. No gene is listed for this step.

[Further reactions]
- Acetyl-CoA => Malonyl-CoA. ATP + Acetyl-CoA + HCO3- <=> ADP + Orthophosphate + Malonyl-CoA (R00742, EC 6.4.1.2). Catalysed by acetyl-CoA carboxylase, biotin carboxylase subunit: accC (BARBAKC583_0761); acetyl-CoA carboxylase carboxyl transferase subunit alpha: accA (BARBAKC583_0040); acetyl-CoA carboxylase carboxyl transferase subunit beta: accD (BARBAKC583_1351); acetyl-CoA carboxylase biotin carboxyl carrier protein: accB (BARBAKC583_0762).
- Glycine => L-Serine. 5,10-Methylenetetrahydrofolate + Glycine + H2O <=> Tetrahydrofolate + L-Serine (R00945, EC 2.1.2.1). Catalysed by glycine hydroxymethyltransferase: glyA (BARBAKC583_0629).
- Acetate => Acetyl-CoA. ATP + Acetate + CoA <=> AMP + Diphosphate + Acetyl-CoA (R00235, EC 6.2.1.1). Catalysed by acetyl-CoA synthetase: acsA (BARBAKC583_0101).
- 10-Formyltetrahydrofolate => 5,10-Methenyltetrahydrofolate. 5,10-Methenyltetrahydrofolate + H2O <=> 10-Formyltetrahydrofolate + H+ (R01655, EC 3.5.4.9). Catalysed by methylenetetrahydrofolate dehydrogenase (NADP+) / methenyltetrahydrofolate cyclohydrolase: folD (BARBAKC583_0297).
- 5,10-Methenyltetrahydrofolate => 5,10-Methylenetetrahydrofolate. 5,10-Methylenetetrahydrofolate + NADP+ <=> 5,10-Methenyltetrahydrofolate + NADPH (R01220, EC 1.5.1.5). Catalysed by methylenetetrahydrofolate dehydrogenase (NADP+) / methenyltetrahydrofolate cyclohydrolase: folD.
- 3-Phosphonooxypyruvate => O-Phospho-L-serine. O-Phospho-L-serine + 2-Oxoglutarate <=> 3-Phosphonooxypyruvate + L-Glutamate (R04173, EC 2.6.1.52). Catalysed by phosphoserine aminotransferase: BARBAKC583_0271.
- D-Ribose 5-phosphate <=> 5-Phospho-alpha-D-ribose 1-diphosphate. ATP + D-Ribose 5-phosphate <=> AMP + 5-Phospho-alpha-D-ribose 1-diphosphate (R01049, EC 2.7.6.1). Catalysed by ribose-phosphate pyrophosphokinase: prs (BARBAKC583_0998).
- (Z)-But-2-ene-1,2,3-tricarboxylate <=> (2S,3R)-3-Hydroxybutane-1,2,3-tricarboxylate. (2S,3R)-3-Hydroxybutane-1,2,3-tricarboxylate <=> (Z)-But-2-ene-1,2,3-tricarboxylate + H2O (R04425, EC 4.2.1.99). Catalysed by aconitate hydratase A / 2-methylisocitrate dehydratase: acnA.
- Pyruvate => Acetyl-CoA. Pyruvate + CoA + NAD+ <=> Acetyl-CoA + CO2 + NADH + H+ (R00209, EC 1.2.1.104). Catalysed by pyruvate dehydrogenase E1 component subunit alpha: pdhA (BARBAKC583_0534); pyruvate dehydrogenase E1 component subunit beta: pdhB (BARBAKC583_0535); dihydrolipoyl dehydrogenase: lpdA1, lpdA2; pyruvate dehydrogenase E2 component (dihydrolipoyllysine-residue acetyltransferase): pdhC (BARBAKC583_0536).
- 2-Oxoglutarate => Succinyl-CoA. 2-Oxoglutarate + CoA + NAD+ <=> Succinyl-CoA + CO2 + NADH + H+ (R08549, EC 1.2.1.105). Catalysed by 2-oxoglutarate dehydrogenase E1 component: sucA; dihydrolipoyl dehydrogenase: lpdA1, lpdA2; 2-oxoglutarate dehydrogenase E2 component (dihydrolipoamide succinyltransferase): sucB.
- alpha-D-Glucose 6-phosphate <=> beta-D-Fructose 6-phosphate (R02740, EC 5.3.1.9). Catalysed by glucose-6-phosphate isomerase: pgi.

[Modules complete in this genome]
- Citrate cycle, first carbon oxidation, oxaloacetate => 2-oxoglutarate (M00010)
- Citrate cycle, second carbon oxidation, 2-oxoglutarate => oxaloacetate (M00011)
- PRPP biosynthesis, ribose-5P => PRPP (M00005)
- Pentose phosphate pathway, non-oxidative phase, fructose-6P => ribose-5P (M00007)
- Citrate cycle (TCA cycle, Krebs cycle) (M00009)
- Glycine cleavage system (M00621)
- Pyruvate oxidation, pyruvate => acetyl-CoA (M00307)
- CAM (Crassulacean acid metabolism), light (M00169)
